Path2Models BMID000000141724: Penicillin and cephalosporin biosynthesis
Organism: Methylomonas methanica (strain MC09)
3 reactions and 4 genes.
The model assigns no subsystems; reactions are grouped by the KEGG pathway of their KEGG reaction, so a group may be only a fragment of its pathway. Arrows are two-way because the pipeline did not curate directions.

1. Penicillin amidohydrolase (MNXR56509_i), EC 3.5.1.11
   H2O + penicillin ⇌ 6-aminopenicillanic acid zwitterion + fatty acid anion  (intracellular)
   Genes: Metme_2409 or Metme_3536

2. Penicillin hydrolase (MNXR60099_i), EC 3.5.2.6
   H2O + penicillin ⇌ penicilloic acid  (intracellular)
   Genes: Metme_3233

3. Cephalosporin-C acetylhdrolase (MNXR6503_i), EC 3.1.1.41
   H(+) + deacetylcephalosporin C(1-) + acetate ⇌ cephalosporin C(1-) + H2O  (intracellular)
   Genes: Metme_1885

Genes: Metme_2409, Metme_3536, Metme_3233, Metme_1885